One subsystem of Stanieria-Cyanosphaera (paromita98/RECONSTRUCTION-OF-GENOME-SCALE-METABOLIC-MODEL), a genome-scale metabolic model of Stanieria cyanosphaera: 56 reactions and 1 gene.

1. 2,5-dioxopentanoate:NADP+ 5-oxidoreductase, EC 1.2.1.26
   H2O + NADP + 2,5-Dioxopentanoate ⇌ 2 H+ + 2-Oxoglutarate + NADPH  (cytosol)
   Genes: NC_019748_1_2866264_2867790
   KEGG R00264; MetaNetX MNXR106443

2. Acetaldehyde:NAD+ oxidoreductase, EC 1.2.1.3, 1.1.1.70
   H2O + NAD + Acetaldehyde → 2 H+ + NADH + Acetate  (cytosol)
   Genes: NC_019748_1_2866264_2867790
   KEGG R00710; MetaNetX MNXR95749

3. 3-aminopropanal:NAD+ oxidoreductase, EC 1.2.1.3, 1.1.1.70
   2 H+ + NADH + beta-Alanine ⇌ H2O + NAD + 3-Aminopropanal  (cytosol)
   Genes: NC_019748_1_2866264_2867790
   KEGG R00904; MetaNetX MNXR95748

4. Butanoate:CoA ligase (AMP-forming), EC 6.2.1.3
   ATP + CoA + Butyrate → PPi + H+ + AMP + Butyryl-CoA  (cytosol)
   KEGG R01176; MetaNetX MNXR106852

5. Palmitate:CoA ligase (AMP-forming), EC 6.2.1.3
   ATP + CoA + Palmitate → PPi + H+ + AMP + Palmitoyl-CoA  (cytosol)
   KEGG R01280; MetaNetX MNXR99153

6. D-Glyceraldehyde:NAD+ oxidoreductase, EC 1.2.1.3, 1.1.1.70
   H2O + NAD + D-Glyceraldehyde → 2 H+ + NADH + Glycerate  (cytosol)
   Genes: NC_019748_1_2866264_2867790
   KEGG R01752; MetaNetX MNXR100310

7. 4-Aminobutyraldehyde:NAD+ oxidoreductase, EC 1.2.1.3, 1.1.1.70
   H2O + NADP + 4-Aminobutanal → 2 H+ + NADPH + GABA  (cytosol)
   Genes: NC_019748_1_2866264_2867790
   KEGG R01986; MetaNetX MNXR94991

8. 4-aminobutanal:NAD+ 1-oxidoreductase, EC 1.2.1.3, 1.1.1.70
   H2O + NAD + 4-Aminobutanal → 2 H+ + NADH + GABA  (cytosol)
   Genes: NC_019748_1_2866264_2867790
   KEGG R02549; MetaNetX MNXR95191

9. Indole-3-acetaldehyde:NAD+ oxidoreductase, EC 1.2.1.3, 1.1.1.70
   H2O + NAD + Indoleacetaldehyde ⇌ 2 H+ + NADH + Indoleacetate  (cytosol)
   Genes: NC_019748_1_2866264_2867790
   KEGG R02678; MetaNetX MNXR95744

10. 2-Propyn-1-al:NAD+ oxidoreductase, EC 1.2.1.3, 1.1.1.70
   H2O + NAD + 2-Propyn-1-al ⇌ 2 H+ + NADH + Propynoate  (cytosol)
   Genes: NC_019748_1_2866264_2867790
   KEGG R02940; MetaNetX MNXR107839

11. D-Glucuronolactone:NAD+ oxidoreductase, EC 1.2.1.3, 1.1.1.70
   2 H2O + NAD + Glucurone → 3 H+ + NADH + D-Glucarate  (cytosol)
   Genes: NC_019748_1_2866264_2867790
   KEGG R02957; MetaNetX MNXR95753

12. 4-Trimethylammoniobutanal:NAD+ 1-oxidoreductase, EC 1.2.1.47
   H2O + NAD + 4-Trimethylammoniobutanal ⇌ 2 H+ + NADH + gamma-butyrobetaine  (cytosol)
   Genes: NC_019748_1_2866264_2867790
   KEGG R03283; MetaNetX MNXR108074

13. 3,4-Dihydroxyphenylacetaldehyde:NAD+ oxidoreductase, EC 1.2.1.3, 1.1.1.70
   H2O + NAD + Protocatechuatealdehyde ⇌ 2 H+ + NADH + Homoprotocatechuate  (cytosol)
   Genes: NC_019748_1_2866264_2867790
   KEGG R03300; MetaNetX MNXR94831

14. (S)-Methylmalonate semialdehyde:NAD+ oxidoreductase, EC 1.2.1.3, 1.1.1.70
   H2O + NAD + 3-Oxo-2-methylpropanoate ⇌ 2 H+ + NADH + Methylmalonate  (cytosol)
   Genes: NC_019748_1_2866264_2867790

15. Imidazole acetaldehyde:NAD+ oxidoreductase, EC 1.2.1.3, 1.1.1.70
   H2O + NAD + Imidazole acetaldehyde ⇌ 2 H+ + NADH + 4-Imidazoleacetate  (cytosol)
   Genes: NC_019748_1_2866264_2867790
   KEGG R04065; MetaNetX MNXR95745

16. 3alpha,7alpha-Dihydroxy-5beta-cholestan-26-al:NAD+ oxidoreductase, EC 1.2.1.3, 1.1.1.70
   H2O + NAD + 3alpha,7alpha-Dihydroxy-5beta-cholestan-26-al ⇌ 2 H+ + NADH + 3alpha,7alpha-Dihydroxy-5beta-cholestanate  (cytosol)
   Genes: NC_019748_1_2866264_2867790
   KEGG R04506; MetaNetX MNXR108934

17. 3,4-Dihydroxymandelaldehyde:NAD+ oxidoreductase, EC 1.2.1.3, 1.1.1.70
   H2O + NAD + 3,4-Dihydroxymandelaldehyde ⇌ 2 H+ + NADH + Dihydroxymandelic acid  (cytosol)
   Genes: NC_019748_1_2866264_2867790
   KEGG R04882; MetaNetX MNXR109188

18. 3-Methoxy-4-hydroxyphenylglycolaldehyde:NAD+ oxidoreductase, EC 1.2.1.3, 1.1.1.70
   H2O + NAD + 3-Methoxy-4-hydroxyphenylglycolaldehyde ⇌ 2 H+ + NADH + Vanillylmandelic acid  (cytosol)
   Genes: NC_019748_1_2866264_2867790
   KEGG R04891; MetaNetX MNXR109196

19. 5-Hydroxyindoleacetaldehyde:NAD+ oxidoreductase, EC 1.2.1.3, 1.1.1.70
   H2O + NAD + 5-Hydroxyindoleacetaldehyde ⇌ 2 H+ + NADH + 5-Hydroxyindoleacetate  (cytosol)
   Genes: NC_019748_1_2866264_2867790
   KEGG R04903; MetaNetX MNXR109205

20. N4-Acetylaminobutanal:NAD+ oxidoreductase, EC 1.2.1.3, 1.1.1.70
   H2O + NAD + N4-Acetylaminobutanal ⇌ 2 H+ + NADH + 4-Acetamidobutanoate  (cytosol)
   Genes: NC_019748_1_2866264_2867790
   KEGG R05050; MetaNetX MNXR101805

21. Chloroacetaldehyde:NAD+ oxidoreductase, EC 1.2.1.3, 1.1.1.70
   H2O + NAD + 2-Chloroethanal ⇌ 2 H+ + NADH + Chloroacetic acid  (cytosol)
   Genes: NC_019748_1_2866264_2867790
   KEGG R05286; MetaNetX MNXR109457

22. Aldehyde:NAD+ oxidoreductase, EC 1.2.1.3, 1.1.1.70
   H2O + NAD + Perillaldehyde ⇌ 2 H+ + NADH + Perillic acid  (cytosol)
   Genes: NC_019748_1_2866264_2867790
   KEGG R06366; MetaNetX MNXR110183

23. FACOAL140(ISO), EC 6.2.1.3
   ATP + CoA + fa1 → PPi + AMP + fa1coa  (cytosol)

24. FACOAL150(anteiso), EC 6.2.1.3
   ATP + CoA + fa4 → PPi + AMP + fa4coa  (cytosol)

25. FACOAL150(ISO), EC 6.2.1.3
   ATP + CoA + fa3 → PPi + AMP + fa3coa  (cytosol)

26. FACOAL160(ISO), EC 6.2.1.3
   ATP + CoA + fa6 → PPi + AMP + fa6coa  (cytosol)

27. FACOAL170(anteiso), EC 6.2.1.3
   ATP + CoA + fa12 → PPi + AMP + fa12coa  (cytosol)

28. FACOAL170(ISO), EC 6.2.1.3
   ATP + CoA + fa11 → PPi + AMP + fa11coa  (cytosol)

29. acyl-coenzyme A ligase, EC 6.2.1.3
   ATP + CoA + Myristic acid → PPi + H+ + AMP + Myristoyl-CoA  (cytosol)

30. fatty-acid-CoA ligase (decanoate transport via vectoral Co-A coupling), EC 6.2.1.3
   ATP [cytosol] + CoA [cytosol] + H+ [extracellular space] + Decanoate [extracellular space] → PPi [cytosol] + 2 H+ [cytosol] + AMP [cytosol] + Decanoyl-CoA [cytosol]

31. fatty-acid-CoA ligase (dodecanoate transport via vectoral Co-A coupling), EC 6.2.1.3
   ATP [cytosol] + CoA [cytosol] + H+ [extracellular space] + ddca [extracellular space] → PPi [cytosol] + 2 H+ [cytosol] + AMP [cytosol] + Lauroyl-CoA [cytosol]

32. fatty-acid-CoA ligase (tetradecanoate transport via vectoral Co-A coupling), EC 6.2.1.3
   ATP [cytosol] + CoA [cytosol] + H+ [extracellular space] + Myristic acid [extracellular space] → PPi [cytosol] + 2 H+ [cytosol] + AMP [cytosol] + Myristoyl-CoA [cytosol]

33. fatty-acid-CoA ligase (tetradecenoate transport via vectoral Co-A coupling), EC 6.2.1.3
   ATP [cytosol] + CoA [cytosol] + H+ [extracellular space] + tetradecenoate [extracellular space] → PPi [cytosol] + H+ [cytosol] + AMP [cytosol] + Tetradecenoyl-CoA [cytosol]

34. fatty-acid-CoA ligase (hexadecanoate transport via vectoral Co-A coupling), EC 6.2.1.3
   ATP [cytosol] + CoA [cytosol] + H+ [extracellular space] + Palmitate [extracellular space] → PPi [cytosol] + 2 H+ [cytosol] + AMP [cytosol] + Palmitoyl-CoA [cytosol]

35. fatty-acid-CoA ligase (hexadecenoate transport via vectoral Co-A coupling), EC 6.2.1.3
   ATP [cytosol] + CoA [cytosol] + H+ [extracellular space] + hexadecenoate [extracellular space] → PPi [cytosol] + H+ [cytosol] + AMP [cytosol] + Hexadecenoyl-CoA [cytosol]

36. fatty-acid-CoA ligase (octadecanoate transport via vectoral Co-A coupling), EC 6.2.1.3
   ATP [cytosol] + CoA [cytosol] + H+ [extracellular space] + ocdca [extracellular space] → PPi [cytosol] + 2 H+ [cytosol] + AMP [cytosol] + strcoa [cytosol]

37. fatty-acid-CoA ligase (octadecenoate transport via vectoral Co-A coupling), EC 6.2.1.3
   ATP [cytosol] + CoA [cytosol] + H+ [extracellular space] + octadecenoate [extracellular space] → PPi [cytosol] + H+ [cytosol] + AMP [cytosol] + Octadecenoyl-CoA [cytosol]

38. fatty-acid-CoA ligase (hexanoate transport via vectoral Co-A coupling), EC 6.2.1.3
   ATP [cytosol] + CoA [cytosol] + H+ [extracellular space] + Hexanoate [extracellular space] → PPi [cytosol] + 2 H+ [cytosol] + AMP [cytosol] + Hexanoyl-CoA [cytosol]

39. fatty-acid-CoA ligase (octanoate transport via vectoral Co-A coupling), EC 6.2.1.3
   ATP [cytosol] + CoA [cytosol] + H+ [extracellular space] + octanoate [extracellular space] → PPi [cytosol] + 2 H+ [cytosol] + AMP [cytosol] + Octanoyl-CoA [cytosol]

40. fatty-acid--CoA ligase (octadecynoate), EC 6.2.1.3
   ATP + CoA + octadecynoate → PPi + AMP + Octadecynoyl-CoA  (cytosol)

41. acyl-coenzyme A ligase, EC 6.2.1.3
   ATP + CoA + ocdca → PPi + H+ + AMP + strcoa  (cytosol)
   MetaNetX MNXR99164

42. acyl-coenzyme A ligase, EC 6.2.1.3
   ATP + CoA + ddca → PPi + H+ + AMP + Lauroyl-CoA  (cytosol)
   MetaNetX MNXR120051

43. fatty-acid--CoA ligase (decanoate), peroxisomal, EC 6.2.1.3
   ATP + CoA + Decanoate → PPi + H+ + AMP + Decanoyl-CoA  (cytosol)
   MetaNetX MNXR118203

44. 1-octanal dehydrogenase (NAD+), EC 1.2.1.3, 1.1.1.70
   H2O + NAD + octanal ⇌ 2 H+ + NADH + octanoate  (cytosol)
   Genes: NC_019748_1_2866264_2867790
   MetaNetX MNXR95760

45. octanoyl-CoA ligase, EC 6.2.1.3
   ATP + CoA + octanoate → PPi + H+ + AMP + Octanoyl-CoA  (cytosol)
   MetaNetX MNXR99205

46. fatty aldehyde dehydrogenase, EC 1.2.1.3, 1.1.1.70
   H2O + NAD + 1-Octanal ⇌ 2 H+ + NADH + octanoate  (cytosol)
   Genes: NC_019748_1_2866264_2867790

47. fatty-acid--CoA ligase (Iso-C16:1), EC 6.2.1.3
   ATP + CoA + Fatty acid (Iso-C16:1) ⇌ PPi + H+ + AMP + Iso-C16:1 CoA  (cytosol)

48. fatty-acid--CoA ligase (anteiso-C17:1), EC 6.2.1.3
   ATP + CoA + Fatty acid (Anteiso-C17:1) ⇌ PPi + H+ + AMP + Anteiso-C17:1 CoA  (cytosol)

49. fatty-acid--CoA ligase (Iso-C17:1), EC 6.2.1.3
   ATP + CoA + Fatty acid (Iso-C17:1) ⇌ PPi + H+ + AMP + Iso-C17:1 CoA  (cytosol)

50. fatty-acid--CoA ligase (Iso-C14:0), EC 6.2.1.3
   ATP + CoA + fa1 → PPi + AMP + Iso-C14:0 CoA  (cytosol)

51. fatty-acid--CoA ligase (anteiso-C15:0), EC 6.2.1.3
   ATP + CoA + fa4 → PPi + AMP + Anteiso-C15:0 CoA  (cytosol)

52. fatty-acid--CoA ligase (Iso-C15:0), EC 6.2.1.3
   ATP + CoA + fa3 → PPi + AMP + Iso-C15:0 CoA  (cytosol)

53. fatty-acid--CoA ligase (Iso-C16:0), EC 6.2.1.3
   ATP + CoA + fa6 → PPi + AMP + Iso-C16:0 CoA  (cytosol)

54. fatty-acid--CoA ligase (Iso-C17:0), EC 6.2.1.3
   ATP + CoA + fa11 → PPi + AMP + Iso-C17:0 CoA  (cytosol)

55. acyl coa transferase (c18:1(c9)), EC 6.2.1.3
   ATP + CoA + Oleate → PPi + H+ + AMP + cis-octadec-9-enoyl-coa  (cytosol)
   MetaNetX MNXR122919

56. 3-Butyn-1-al:NAD+ oxidoreductase, EC 1.2.1.3, 1.1.1.70
   H2O + NAD + 3-Butyn-1-al ⇌ 2 H+ + NADH + 3-Butynoate  (cytosol)
   Genes: NC_019748_1_2866264_2867790

Subsystem: ceramide degradation by alpha-oxidation